1118202.5 (emmamglass/ProbioticsAndWomensHealth), a genome-scale metabolic model of Cruoricaptor ignavus: subsystems with one or two reactions
The model file names no subsystems; reactions are grouped by the subsystem or pathway that their identifiers have in BiGG, VMH, KEGG or MetaCyc, so a group may be only a fragment of its pathway.
The model names genes by KEGG entries, such as sphx:E5675_16840. These are probably homologs, not this organism's own genes.

1. Phosphonoacetate phosphonohydrolase, EC 3.11.1.2
   Fosfonet + H2O → Acetate + Phosphate + H+  (cytosol)
   Genes: sphx:E5675_16840
Subsystem: Phosphonate and phosphinate metabolism

1. 2-Oxoglutarate dehydrogenase complex, EC 1.2.1.M9, 1.2.4.2, 1.8.1.4
   NAD + CoA + 2-Oxoglutarate ⇌ CO2 + NADH + Succinyl-CoA  (cytosol)
   Genes: ctak:4412677_00039 or rag:B739_1540 or bcad:DBX24_01790 or suam:BOO69_13775 or ctak:4412677_00210 or ctak:4412677_00588
Subsystem: superpathway of cytosolic glycolysis (plants), pyruvate dehydrogenase and TCA cycle

1. 3-Fumarylpyruvate Fumarylhydrolase, EC 3.7.1.-, 3.7.1.20, 3.7.1.5
   3-Fumarylpyruvate + H2O → Fumarate + Pyruvate + H+  (cytosol)
   Genes: sdj:NCTC13534_04674
2. 4-Hydroxyphenylpyruvate:oxygen oxidoreductase (decarboxylating), EC 1.2.3.13
   2 p-hydroxyphenylpyruvate + O2 → 2 4-Hydroxyphenylacetate + 2 CO2  (cytosol)
Subsystem: Tyrosine metabolism

1. 1-Aminocyclopropane-1-Carboxylate Deaminase, EC 3.5.99.7, 4.1.99.4-
   1-Aminocyclopropane-1-carboxylate + H2O ⇌ 2-Oxobutyrate + NH3  (cytosol)
   Genes: cil:EG358_05945
Subsystem: Propanoate metabolism

1. Pyruvate Dehydrogenase, EC 1.2.1.-, 1.2.1.M10, 1.2.4.1
   NAD + CoA + Pyruvate ⇌ NADH + CO2 + Acetyl-CoA  (cytosol)
   Genes: rag:B739_1540 or cnk:EG343_08970 or suam:BOO69_13775 or ctak:4412677_00150 or ctak:4412677_00210 or ctak:4412677_00149
Subsystem: pyruvate fermentation to acetate and lactate I

1. Myo-Inositol-Hexaphosphate 3-Phosphohydrolase, EC 3.1.3.62, 3.1.3.8
   Phytate + H2O ⇌ Inositol 1,2,4,5,6-pentakisphosphate + Phosphate  (cytosol)
   Genes: een:BBD30_18085
2. D-Chiro-Inositol:Nad+ Oxidoreductase, EC 1.1.1.18, 1.1.1.369
   (+)-chiro-inositol + NAD ⇌ (2R,3R,4S,5S,6R)-2,3,4,5,6-pentahydroxycyclohexanone + NADH + H+  (cytosol)
   Genes: vte:BHY08_01340 or far:ABE41_017515
Subsystem: Inositol phosphate metabolism

1. rxn07573, EC 1.1.1.-
   3-Oxostearoyl-CoA + NADPH + H+ ⇌ 3-Hydroxystearoyl-CoA + NADP  (cytosol)
   Genes: bdc:DOE51_18060 or htu:Htur_3779 or syg:sync_0860 or clac:EG342_03630 or ctak:4412677_01636 or rar:RIA_0263
Subsystem: Biosynthesis of unsaturated fatty acids

1. Acyl-Coa Oxidase, EC 1.3.3.6
   Hexanoyl-CoA + O2 → H2O2 + (2E)-Hexenoyl-CoA  (cytosol)
   Genes: fnu:FN1424 or eat:EAT1b_0815 or vim:GWK91_11775 or gaa:HX109_08920
Subsystem: fatty acid beta-oxidation II (peroxisome)

1. R05506, EC 2.3.1.-, 2.3.1.16
   Benzoyl acetyl-CoA + CoA ⇌ Benzoyl-CoA + Acetyl-CoA  (cytosol)
   Genes: chry:CEY12_02645
Subsystem: Ethylbenzene degradation

1. N-Acetyl-D-galactosaminyl-(N-acetylneuraminyl)-D-galactosyl-D- glucosylceramide N-acetylhexosaminohydrolase, EC 3.2.1.52
   GM2 + H2O ⇌ N-Acetyl-beta-D-galactosamine + GM3  (cytosol)
   Genes: scn:Solca_2762 or gdj:Gdia_1396
Subsystem: Glycosphingolipid biosynthesis - ganglio series

1. FMNH2:NAD+ oxidoreductase, EC 1.5.1.-, 1.5.1.29, 1.5.1.39
   FMNH2 + NAD ⇌ FMN + NADH + H+  (cytosol)
   Genes: lje:BUE77_07795
Subsystem: Butirosin and neomycin biosynthesis

1. GDPmannose:dolichyl-phosphate O-beta-D-mannosyltransferase, EC 2.4.1.83
   GDP-mannose + Dolichyl phosphate + H+ ⇌ Dolichyl phosphate D-mannose + GDP  (cytosol)
   Genes: bvo:Pan97_49090 or pko:PKOR_11300 or mauu:NCTC10437_05034 or bcad:DBX24_05125
Subsystem: N-Glycan biosynthesis

1. glutarate-semialdehyde:NAD+ oxidoreductase, EC 1.2.1.20
   5-Oxopentanoate + H2O + NAD ⇌ Glutarate + NADH + 2 H+  (cytosol)
   Genes: chrz:CO230_02915
Subsystem: Lysine degradation

1. N-Acylsphingosine amidohydrolase, EC 3.5.1.23
   Ceramide + H2O ⇌ Sphingoid + Fatty acid  (cytosol)
   Genes: win:WPG_1505
Subsystem: Sphingolipid metabolism

1. Acrylamidase, EC 3.5.1.4
   Acrylamide + H2O → Acrylate + NH3  (cytosol)
   Genes: lagg:B0E33_10030
Subsystem: Styrene degradation

1. Acylamide aminohydrolase, EC 3.5.1.4
   Benzamide + H2O → Benzoate + NH3  (cytosol)
   Genes: lagg:B0E33_10030
2. vanillin:NAD oxidoreductase, EC 1.2.1.67
   Vanillin + H2O + NAD ⇌ Vanillate + NADH + 2 H+  (cytosol)
   Genes: phr:C6569_00880
Subsystem: Aminobenzoate degradation

1. Cholesterol:oxygen oxidoreductase, EC 1.1.3.6
   Cholesterol + O2 → Cholestenone + H2O2  (cytosol)
   Genes: cil:EG358_15690
2. Cholesterol:Nad+ 3-Oxidoreductase, EC 1.1.1.145, 5.3.3.1
   NAD + Cholesterol ⇌ NADH + H+ + Cholestenone  (cytosol)
   Genes: mgi:Mflv_2075
Subsystem: Steroid degradation

1. Cmp-3-Deoxy-D-Manno-Oct-2-Ulosonate:(Kdo)2-Lipid Iva 3-Deoxy-D-Manno-Oct-2-Ulosonate Transferase [(2->8) Glycosidic Bond-Forming], EC 2.4.99.14
   CMP-KDO + kdo2-lipid iva ⇌ Kdo3-lipid IVA + CMP + H+  (cytosol)
   Genes: cil:EG358_19035
Subsystem: Kdo transfer to lipid IVA III (Chlamydia)

1. Udp-N-Acetyl-D-Glucosamine:Undecaprenyl-Phosphate N-Acetyl-D-Glucosamine Phosphotransferase, EC 2.7.8.33
   UDP-N-acetylglucosamine + Undecaprenylphosphate ⇌ Undecaprenyl diphospho N-acetyl-glucosamine + UMP  (cytosol)
   Genes: dti:Desti_2538 or ffa:FFWV33_16615 or chh:A0O34_11020
Subsystem: enterobacterial common antigen biosynthesis

1. 5-fluoromuconolactone lactonohydrolase, EC 3.1.1.45
   5-Fluoromuconolactone + H2O ⇌ F- + 2 H+ + Maleylacetate  (cytosol)
   Genes: thc:TCCBUS3UF1_17280
2. 4-fluoromuconolactone lactonohydrolase, EC 3.1.1.45
   4-Fluoromuconolactone + H2O ⇌ 2 H+ + F- + Maleylacetate  (cytosol)
   Genes: thc:TCCBUS3UF1_17280
Subsystem: Fluorobenzoate degradation

1. Dienelactone Hydrolase, EC 3.1.1.45
   2-Chloro-5-methyl-cis-dienelactone + H2O ⇌ 2-Chloro-5-methylmaleylacetate + H+  (cytosol)
   Genes: thc:TCCBUS3UF1_17280
2. Dienelactone Hydrolase, EC 3.1.1.45
   3-Chloro-2-methylmaleylacetate + H+ → 3-Chloro-2-methyldienelactone + H2O  (cytosol)
   Genes: thc:TCCBUS3UF1_17280
Subsystem: Toluene degradation

1. Carbonic acid hydro-lyase, EC 4.2.1.1
   H+ + H2CO3 ⇌ H2O + CO2  (cytosol)
   Genes: cnr:EB819_12200
Subsystem: cyanate degradation

1. Glutathione: 15-HPETE oxidoreductase, EC 1.11.1.9
   15(S)-HPETE + 2 GSH → Oxidized glutathione + 15(S)-HETE + H2O  (cytosol)
   Genes: spsy:AZE41_00005 or cben:EG339_18775
2. Glutathione: 5-HPETE oxidoreductase, EC 1.11.1.9
   5(S)-HPETE + 2 GSH → 5-HETE + H2O + Oxidized glutathione  (cytosol)
   Genes: spsy:AZE41_00005 or cben:EG339_18775
Subsystem: Arachidonic acid metabolism

1. O3-Acetyl-L-serine acetate-lyase (adding hydrogen sulfide), EC 2.5.1.47
   O-Acetyl-L-serine + Selenide ⇌ Selenocysteine + Acetate  (cytosol)
   Genes: pfla:Pflav_073950
Subsystem: superpathway of seleno-compound metabolism

1. octanoyl-[acp]:protein N6-octanoyltransferase, EC 2.3.1.181
   Apoprotein + Octanoyl-ACP ⇌ Protein N6-(octanoyl)lysine + H+ + ACP  (cytosol)
   Genes: pcre:NCTC12858_00622 or cnk:EG343_23050
Subsystem: Lipoic acid metabolism

1. epsilon-Caprolactone lactonohydrolase, EC 3.1.1.-, 3.1.1.17
   2-Oxepanone + H2O → 6-Hydroxyhexanoate + H+  (cytosol)
   Genes: add:HUW48_06260
Subsystem: Caprolactam degradation

1. Itaconate--CoA ligase (ADP-forming), EC 6.2.1.5
   Itaconate + ATP + CoA ⇌ Itaconyl-CoA + ADP + Phosphate  (cytosol)
   Genes: cnr:EB819_06945 or ctak:4412677_02325
Subsystem: C5-Branched dibasic acid metabolism

1. Transketolase, Putative, EC 2.2.1.1
   D-fructose-6-phosphate + Glyceraldehyde3-phosphate ⇌ D-Xylulose5-phosphate + D-Erythrose4-phosphate  (cytosol)
   Genes: ctak:4412677_02410 or ccau:EG346_01005
2. Sedoheptulose 1,7-Bisphosphate D-Glyceraldehyde-3-Phosphate-Lyase, EC 4.1.2.-, 4.1.2.13
   D-Erythrose4-phosphate + Glycerone-phosphate ⇌ Sedoheptulose 1,7-bisphosphate  (cytosol)
   Genes: cgn:OK18_08015
Subsystem: Carbon fixation in photosynthetic organisms

1. ALAR, EC 5.1.1.1
   L-Alanine ⇌ D-Alanine  (cytosol)
   Genes: orh:Ornrh_0614
2. ALAALAr, EC 6.3.2.4
   2 D-Alanine + ATP → ADP + Phosphate + H+ + Ala-Ala  (cytosol)
   Genes: chrz:CO230_09785 or ngo:NGO1531
Subsystem: D-Alanine metabolism

1. 1-deoxy-1-imino-D-erythrose 4-phosphate synthase, EC 2.2.1.1
   Aminofructose 6-phosphate + ribose-5-phosphate ⇌ Iminoerythrose 4-phosphate + Sedoheptulose7-phosphate  (cytosol)
   Genes: ctak:4412677_02410 or ccau:EG346_01005
Subsystem: Biosynthesis of ansamycins

1. Adenylyl-Molybdopterin:Molybdate Molybdate Transferase (Amp-Forming), EC 2.10.1.1
   Molybdate + 5'-O-{[({[(5aR,8R,9aR)-2-amino-4-oxo-6-sulfanyl-7-sulfido-3,5,5a,8,9a,10-hexahydro-4H-pyrano[3,2-g]pteridin-8-yl]methoxy}phosphinato)oxy]phosphinato}adenosine + H+ ⇌ Mo-molybdopterin + H2O + AMP  (cytosol)
   Genes: iva:Isova_2221 or aai:AARI_04680
Subsystem: molybdenum cofactor biosynthesis

1. (S)-3-Hydroxybutanoyl-CoA:NADP+ oxidoreductase, EC 1.1.1.157, 1.1.1.36
   3-Hydroxybutanoyl-CoA + NADP ⇌ NADPH + H+ + Acetoacetyl-CoA  (cytosol)
   Genes: ctak:4412677_00762
Subsystem: acetyl-CoA fermentation to butanoate II

1. Dtdp-3-Amino-3,4,6-Trideoxy-D-Glucose:2-Oxoglutarate Aminotransferase, EC 2.6.1.-
   dTDP-3-oxo-4,6-dideoxy-D-glucose + L-Glutamate ⇌ dTDP-3-amino-3,4,6-trideoxy-D-glucose + 2-Oxoglutarate  (cytosol)
   Genes: ag:AAC68680
Subsystem: Polyketide sugar unit biosynthesis

1. R05677
   N-Acetylpuromycin + H2O ⇌ Puromycin + Acetate  (cytosol)
   Genes: ag:CAA63158
Subsystem: Puromycin biosynthesis

1. (5-Glutamyl)-peptide:amino-acid 5-glutamyltransferase, EC 2.3.2.2
   L-3-Cyanoalanine + L-Glutamate ⇌ gamma-Glutamyl-beta-cyanoalanine + H2O  (cytosol)
   Genes: ctak:4412677_00055
Subsystem: Cyanoamino acid metabolism

1. (5-L-Glutamyl)-Peptide:Taurine 5-Glutamyltransferase, EC 2.3.2.2
   Taurine + (5-L-Glutamyl)-peptide ⇌ 5-Glutamyl-taurine + Peptide  (cytosol)
   Genes: ctak:4412677_00055
Subsystem: Taurine and hypotaurine metabolism

1. S-Adenosyl-L-Methionine:Caffeoyl-Coa 3-O-Methyltransferase, EC 2.1.1.104
   5-Hydroxyferuloyl-CoA + S-Adenosyl-L-methionine ⇌ Sinapoyl-CoA + S-Adenosyl-homocysteine + H+  (cytosol)
   Genes: cpip:CJF12_16630 or stre:GZL_06129
Subsystem: Phenylpropanoid biosynthesis

1. D-Arabinose-5-Phosphate Aldose-Ketose-Isomerase, EC 5.3.1.13
   D-Ribulose5-phosphate ⇌ D-Arabinose5-phosphate  (cytosol)
   Genes: ctak:4412677_00010
Subsystem: superpathway of (Kdo)2-lipid A biosynthesis

1. Hydroxymethylglutaryl Coenzyme A Lyase, EC 4.1.3.4
   HMG-CoA → Acetoacetate + Acetyl-CoA  (cytosol)
   Genes: caph:CGC49_10530
Subsystem: Synthesis and degradation of ketone bodies

1. RXN-11126
   2 N5-formyl-N5-hydroxy-L-ornithine + L-Lysine + L-2,4-Diaminobutyrate + L-Glutamate + L-Arginine + 2 L-Serine + L-Tyrosine + 2 L-Threonine ⇌ ferribactin + 12 H2O  (cytosol)
2. rxn42091_c
   11 ATP + L-Glutamate + L-Lysine + L-Arginine + 2 L-Serine + L-Tyrosine + 2 L-Threonine + L-2,4-Diaminobutyrate + 2 N5-formyl-N5-hydroxy-L-ornithine ⇌ H2O + 11 PPi + 11 AMP + 22 H+ + ferribactin  (cytosol)
Subsystem: pyoverdine I biosynthesis

1. SULFITE-REDUCTASE-FERREDOXIN-RXN, EC 1.8.7.1
   6 Oxidized-ferredoxins + 3 H2O + H2S ⇌ 6 Reduced-ferredoxins + 6 H+ + Sulfite  (cytosol)
Subsystem: assimilatory sulfate reduction II

1. R09996
   2 NO ⇌ O2 + N2  (cytosol)
Subsystem: nitrite-dependent anaerobic methane oxidation

1. rxn41427_c, EC 2.8.1.m
   3 H+ + H2S + L-Aspartate4-semialdehyde + 2 Reduced-ferredoxins ⇌ H2O + Homocysteine + 2 Oxidized-ferredoxins  (cytosol)
Subsystem: L-methionine biosynthesis IV (archaea)

1. L-Aspartate-4-Semialdehyde Hydro-Lyase (Adding Pyruvate And Cyclizing), EC 4.2.1.52
   Pyruvate + L-Aspartate4-semialdehyde → Dihydrodipicolinate + 2 H2O + H+  (cytosol)
Subsystem: L-lysine biosynthesis I

1. Trans-Rxn0-239.Cp
   Nitrite [extracellular] + Nitrate [extracellular] ⇌ Nitrite [cytosol] + Nitrate [cytosol]
Subsystem: nitrate reduction I (denitrification)

1. RXN-9458.ce
   2 Fe2+ [extracellular] ⇌ 2 Fe2+ [cytosol]
Subsystem: iron reduction and absorption

1. rxn41088_c
   Isobutyryl-CoA + 9 NADPH + 8 H+ + 2 Malonyl-acyl-carrierprotein- ⇌ (E)-8-methyl-6-nonenoate + 5 H2O + 9 NADP + CoA + 2 ACP  (cytosol)
2. RXN-8926
   3 H2O + H+ + Isobutyryl-CoA + 2 Malonyl-acyl-carrierprotein- ⇌ 4 O2 + CoA + 2 ACP + (E)-8-methyl-6-nonenoate  (cytosol)
Subsystem: capsaicin biosynthesis

1. benzene-1,4-diol synthase, EC 3.5.4.-
   p-Aminophenol + H2O + H+ ⇌ NH3 + Quinol  (cytosol)
Subsystem: 4-aminophenol degradation

1. Udp-N-Acetyl-D-Mannosamine:N-Acetyl-Beta-D-Glucosaminyldiphosphoundecaprenol Beta-1,4-N-Acetylmannosaminyltransferase, EC 2.4.1.187
   Undecaprenyl diphospho N-acetyl-glucosamine + UDP-N-acetyl-D-mannosamine ⇌ N-Acetyl-beta-D-mannosaminyl-1,4-N-acetyl-D- glucosaminyldiphosphoundecaprenol + UDP  (cytosol)
Subsystem: poly(ribitol phosphate) wall teichoic acid biosynthesis I (B. subtilis)

1. Farnesyl Diphosphate:Isopentenyl Diphosphate Farnesyl Cistransferase, EC 2.5.1.-
   Isopentenyldiphosphate + Farnesyldiphosphate → trans,trans,cis-Geranylgeranyl diphosphate + PPi + H+  (cytosol)
Subsystem: rubber biosynthesis

1. N,N'-diacetylchitobiose deacetylase (nonreducing end), EC 3.5.1.-
   H2O + Chitobiose ⇌ Acetate + 2-acetamido-4-O-(2-amino-2-deoxy-beta-D-glucopyranosyl)-2-deoxy-D-glucose  (cytosol)
2. 2-acetamido-4-O-(2-amino-2-deoxy-beta-D-glucopyranosyl)-2-deoxy-D-glucose exo-beta-D-glucosaminidase, EC 3.2.1.-
   2-acetamido-4-O-(2-amino-2-deoxy-beta-D-glucopyranosyl)-2-deoxy-D-glucose + H2O ⇌ N-Acetyl-D-glucosamine + GLUM  (cytosol)
Subsystem: chitin degradation I (archaea)

1. 4-Methyl-2-Oxopentanoate:Nad+ Oxidoreductase (Coa-Mehtylpropanoylating), EC 1.2.1.25
   NAD + CoA + 4MOP ⇌ Isovaleryl-CoA + NADH + CO2  (cytosol)
Subsystem: L-leucine degradation I

1. Reduced Flavodoxin:Dinitrogen Oxidoreductase (Atp-Hydrolysing), EC 1.19.6.1
   H2O + ATP + 7 H+ + N2 + 6 Reduced-flavodoxins ⇌ ADP + Phosphate + 2 NH3 + 6 Oxidized-flavodoxins  (cytosol)
Subsystem: nitrogen fixation II (flavodoxin)

1. aryl-ester hydrolase, EC 3.1.1.-, 3.1.1.2
   H2O + 4-Hydroxyphenylacetate ⇌ Acetate + Quinol  (cytosol)
Subsystem: Bisphenol degradation

1. D-glucose transport in via proton symport
   D-Glucose [extracellular] + H+ [extracellular] ⇌ D-Glucose [cytosol] + H+ [cytosol]
Subsystem: 1,3-propanediol biosynthesis (engineered)